Fluorobenzoate degradation in Bacillus cereus AH676
Subsystem of AGORA2 Bacillus cereus AH676, a genome-scale metabolic model of Bacillus cereus AH676, version 2.01. It holds 3 reactions and 1 gene.

reaction | equation | compartment | EC | gene rule | PMID
3-fluorocyclohexadiene-cis,cis-1,2-diol-1-carboxylate:NAD+oxidoreductase (decarboxylating) | 3-Fluorocyclohexadiene-cis,cis-1,2-diol-1-carboxylate + NAD+ → 3-Fluorocatechol + CO2 + NADH | cytosol | - | WP_001048437.1 | -
4-fluorocyclohexadiene-cis,cis-1,2-diol-1-carboxylate:NAD+oxidoreductase (decarboxylating) | 4-Fluorocyclohexadiene-cis,cis-1,2-diol-1-carboxylate + NAD+ ⇌ 4-Fluorocatechol + CO2 + NADH | cytosol | - | WP_001048437.1 | -
5-Fluorocyclohexadiene-cis,cis-1,2-diol-1-carboxylate:NAD+oxidoreductase (decarboxylating) | 5-Fluorocyclohexadiene-cis,cis-1,2-diol-1-carboxylate + NAD+ ⇌ 4-Fluorocatechol + CO2 + NADH | cytosol | - | WP_001048437.1 | -